One subsystem of AGORA2 Campylobacter coli RM2228, a genome-scale metabolic model of Campylobacter coli RM2228, version 2.01: 7 reactions and 5 genes.

1. ATP:2-deoxy-5-hydroxymethylcytidine-5-diphosphate phosphotransferase
   2-Deoxy-5-hydroxymethylcytidine-5-diphosphate + ATP ⇌ 2-Deoxy-5-hydroxymethylcytidine-5-triphosphate + ADP  (cytosol)
   Genes: ndk [WP_002778209.1]

2. Cytidine Deaminase, EC 3.5.4.5
   Cytidine + H2O + H+ → Ammonium + Uridine  (cytosol)
   Genes: CCO_RS00405
   Rhea 16072; KEGG R01878; MetaNetX MNXR97039

3. Deoxycytidine Deaminase, EC 3.5.4.5
   Deoxycytidine + H2O + H+ → Deoxyuridine + Ammonium  (cytosol)
   Genes: CCO_RS00405
   Rhea 13436; KEGG R02485; MetaNetX MNXR97207

4. DUTP Diphosphatase, EC 3.6.1.-, 3.6.1.23, 3.6.1.9
   dUTP + H2O → dUMP + H+ + Diphosphate  (cytosol)
   Genes: CCO_RS03845
   Rhea 10251; KEGG R02100; MetaNetX MNXR97822

5. 5-Nucleotidase (dUMP), EC 3.1.3.5, 3.1.3.89
   dUMP + H2O → Deoxyuridine + phosphate  (cytosol)
   Genes: CCO_RS04240
   Rhea 29358; KEGG R02102; MetaNetX MNXR102028

6. 5, 6-Dihydrouracil:NAD+ Oxidoreductase, EC 1.3.1.1
   5,6-dihydrouracil + NAD+ → H+ + NADH + uracil  (cytosol)
   Genes: FOC43_RS06820 [WP_002778665.1]
   MetaNetX MNXR5810

7. 5, 6-Dihydrothymine:NAD+ Oxidoreductase, EC 1.3.1.1
   H+ + NADH + Thymine → 5,6-dihydrothymine + NAD+  (cytosol)
   Genes: FOC43_RS06820 [WP_002778665.1]
   KEGG R01414; MetaNetX MNXR105323

Subsystem: Pyrimidine catabolism